Burkholderia_cepacia_R1808_SEED_model (yw595/SEED): Macromolecule biosynthesis (part 4 of 7)
Organism: Burkholderia cepacia
3 reactions and 120 genes.

reaction | equation | compartment | EC | gene rule | PMID
(continued) and peg.6277 and peg.5551 and peg.231 and peg.6260 and peg.2092) or (peg.6384 and peg.4952 and peg.4575 and peg.6383 and peg.3907 and peg.3738 and peg.4154 and peg.2091 and peg.4100 and peg.1379 and peg.5553 and peg.2571 and peg.6277 and peg.5551 and peg.231 and peg.6260 and peg.2092) or (peg.6384 and peg.4025 and peg.4575 and peg.6383 and peg.3907 and peg.3738 and peg.4154 and peg.2091 and peg.4100 and peg.1379 and peg.5553 and peg.2571 and peg.6277 and peg.5551 and peg.231 and peg.6260 and peg.2092) or (peg.6384 and peg.55 and peg.4575 and peg.6383 and peg.3907 and peg.3738 and peg.4154 and peg.2091 and peg.4100 and peg.1379 and peg.5553 and peg.2571 and peg.6277 and peg.5551 and peg.231 and peg.6260 and peg.2092) or (peg.6384 and peg.4548 and peg.4575 and peg.6383 and peg.3907 and peg.3738 and peg.4154 and peg.2091 and peg.4100 and peg.1379 and peg.5553 and peg.2571 and peg.6277 and peg.5551 and peg.231 and peg.6260 and peg.2092) or (peg.6384 and peg.5773 and peg.6382 and peg.6383 and peg.3907 and peg.3738 and peg.4154 and peg.6685 and peg.4100 and peg.1379 and peg.5553 and peg.2571 and peg.6277 and peg.5551 and peg.231 and peg.6260 and peg.2092) or (peg.6384 and peg.4952 and peg.6382 and peg.6383 and peg.3907 and peg.3738 and peg.4154 and peg.6685 and peg.4100 and peg.1379 and peg.5553 and peg.2571 and peg.6277 and peg.5551 and peg.231 and peg.6260 and peg.2092) or (peg.6384 and peg.4025 and peg.6382 and peg.6383 and peg.3907 and peg.3738 and peg.4154 and peg.6685 and peg.4100 and peg.1379 and peg.5553 and peg.2571 and peg.6277 and peg.5551 and peg.231 and peg.6260 and peg.2092) or (peg.6384 and peg.55 and peg.6382 and peg.6383 and peg.3907 and peg.3738 and peg.4154 and peg.6685 and peg.4100 and peg.1379 and peg.5553 and peg.2571 and peg.6277 and peg.5551 and peg.231 and peg.6260 and peg.2092) or (peg.6384 and peg.4548 and peg.6382 and peg.6383 and peg.3907 and peg.3738 and peg.4154 and peg.6685 and peg.4100 and peg.1379 and peg.5553 and peg.2571 and peg.6277 and peg.5551 and peg.231 and peg.6260 and peg.2092) or (peg.6384 and peg.5773 and peg.4575 and peg.6383 and peg.3907 and peg.3738 and peg.4154 and peg.6685 and peg.4100 and peg.1379 and peg.5553 and peg.2571 and peg.6277 and peg.5551 and peg.231 and peg.6260 and peg.2092) or (peg.6384 and peg.4952 and peg.4575 and peg.6383 and peg.3907 and peg.3738 and peg.4154 and peg.6685 and peg.4100 and peg.1379 and peg.5553 and peg.2571 and peg.6277 and peg.5551 and peg.231 and peg.6260 and peg.2092) or (peg.6384 and peg.4025 and peg.4575 and peg.6383 and peg.3907 and peg.3738 and peg.4154 and peg.6685 and peg.4100 and peg.1379 and peg.5553 and peg.2571 and peg.6277 and peg.5551 and peg.231 and peg.6260 and peg.2092) or (peg.6384 and peg.55 and peg.4575 and peg.6383 and peg.3907 and peg.3738 and peg.4154 and peg.6685 and peg.4100 and peg.1379 and peg.5553 and peg.2571 and peg.6277 and peg.5551 and peg.231 and peg.6260 and peg.2092) or (peg.6384 and peg.4548 and peg.4575 and peg.6383 and peg.3907 and peg.3738 and peg.4154 and peg.6685 and peg.4100 and peg.1379 and peg.5553 and peg.2571 and peg.6277 and peg.5551 and peg.231 and peg.6260 and peg.2092) or (peg.6384 and peg.5773 and peg.6382 and peg.6383 and peg.3907 and peg.3738 and peg.4154 and peg.2091 and peg.4100 and peg.1379 and peg.5553 and peg.2571 and peg.1892 and peg.5551 and peg.231 and peg.6260 and peg.2092) or (peg.6384 and peg.4952 and peg.6382 and peg.6383 and peg.3907 and peg.3738 and peg.4154 and peg.2091 and peg.4100 and peg.1379 and peg.5553 and peg.2571 and peg.1892 and peg.5551 and peg.231 and peg.6260 and peg.2092) or (peg.6384 and peg.4025 and peg.6382 and peg.6383 and peg.3907 and peg.3738 and peg.4154 and peg.2091 and peg.4100 and peg.1379 and peg.5553 and peg.2571 and peg.1892 and peg.5551 and peg.231 and peg.6260 and peg.2092) or (peg.6384 and peg.55 and peg.6382 and peg.6383 and peg.3907 and peg.3738 and peg.4154 and peg.2091 and peg.4100 and peg.1379 and peg.5553 and peg.2571 and peg.1892 and peg.5551 and peg.231 and peg.6260 and peg.2092) or (peg.6384 and peg.4548 and peg.6382 and peg.6383 and peg.3907 and peg.3738 and peg.4154 and peg.2091 and peg.4100 and peg.1379 and peg.5553 and peg.2571 and peg.1892 and peg.5551 and peg.231 and peg.6260 and peg.2092) or (peg.6384 and peg.5773 and peg.4575 and peg.6383 and peg.3907 and peg.3738 and peg.4154 and peg.2091 and peg.4100 and peg.1379 and peg.5553 and peg.2571 and peg.1892 and peg.5551 and peg.231 and peg.6260 and peg.2092) or (peg.6384 and peg.4952 and peg.4575 and peg.6383 and peg.3907 and peg.3738 and peg.4154 and peg.2091 and peg.4100 and peg.1379 and peg.5553 and peg.2571 and peg.1892 and peg.5551 and peg.231 and peg.6260 and peg.2092) or (peg.6384 and peg.4025 and peg.4575 and peg.6383 and peg.3907 and peg.3738 and peg.4154 and peg.2091 and peg.4100 and peg.1379 and peg.5553 and peg.2571 and peg.1892 and peg.5551 and peg.231 and peg.6260 and peg.2092) or (peg.6384 and peg.55 and peg.4575 and peg.6383 and peg.3907 and peg.3738 and peg.4154 and peg.2091 and peg.4100 and peg.1379 and peg.5553 and peg.2571 and peg.1892 and peg.5551 and peg.231 and peg.6260 and peg.2092) or (peg.6384 and peg.4548 and peg.4575 and peg.6383 and peg.3907 and peg.3738 and peg.4154 and peg.2091 and peg.4100 and peg.1379 and peg.5553 and peg.2571 and peg.1892 and peg.5551 and peg.231 and peg.6260 and peg.2092) or (peg.6384 and peg.5773 and peg.6382 and peg.6383 and peg.3907 and peg.3738 and peg.4154 and peg.6685 and peg.4100 and peg.1379 and peg.5553 and peg.2571 and peg.1892 and peg.5551 and peg.231 and peg.6260 and peg.2092) or (peg.6384 and peg.4952 and peg.6382 and peg.6383 and peg.3907 and peg.3738 and peg.4154 and peg.6685 and peg.4100 and peg.1379 and peg.5553 and peg.2571 and peg.1892 and peg.5551 and peg.231 and peg.6260 and peg.2092) or (peg.6384 and peg.4025 and peg.6382 and peg.6383 and peg.3907 and peg.3738 and peg.4154 and peg.6685 and peg.4100 and peg.1379 and peg.5553 and peg.2571 and peg.1892 and peg.5551 and peg.231 and peg.6260 and peg.2092) or (peg.6384 and peg.55 and peg.6382 and peg.6383 and peg.3907 and peg.3738 and peg.4154 and peg.6685 and peg.4100 and peg.1379 and peg.5553 and peg.2571 and peg.1892 and peg.5551 and peg.231 and peg.6260 and peg.2092) or (peg.6384 and peg.4548 and peg.6382 and peg.6383 and peg.3907 and peg.3738 and peg.4154 and peg.6685 and peg.4100 and peg.1379 and peg.5553 and peg.2571 and peg.1892 and peg.5551 and peg.231 and peg.6260 and peg.2092) or (peg.6384 and peg.5773 and peg.4575 and peg.6383 and peg.3907 and peg.3738 and peg.4154 and peg.6685 and peg.4100 and peg.1379 and peg.5553 and peg.2571 and peg.1892 and peg.5551 and peg.231 and peg.6260 and peg.2092) or (peg.6384 and peg.4952 and peg.4575 and peg.6383 and peg.3907 and peg.3738 and peg.4154 and peg.6685 and peg.4100 and peg.1379 and peg.5553 and peg.2571 and peg.1892 and peg.5551 and peg.231 and peg.6260 and peg.2092) or (peg.6384 and peg.4025 and peg.4575 and peg.6383 and peg.3907 and peg.3738 and peg.4154 and peg.6685 and peg.4100 and peg.1379 and peg.5553 and peg.2571 and peg.1892 and peg.5551 and peg.231 and peg.6260 and peg.2092) or (peg.6384 and peg.55 and peg.4575 and peg.6383 and peg.3907 and peg.3738 and peg.4154 and peg.6685 and peg.4100 and peg.1379 and peg.5553 and peg.2571 and peg.1892 and peg.5551 and peg.231 and peg.6260 and peg.2092) or (peg.6384 and peg.4548 and peg.4575 and peg.6383 and peg.3907 and peg.3738 and peg.4154 and peg.6685 and peg.4100 and peg.1379 and peg.5553 and peg.2571 and peg.1892 and peg.5551 and peg.231 and peg.6260 and peg.2092) or (peg.6384 and peg.5773 and peg.6382 and peg.6383 and peg.3907 and peg.3738 and peg.4154 and peg.2091 and peg.4100 and peg.1379 and peg.5553 and peg.2571 and peg.6277 and peg.2300 and peg.231 and peg.6260 and peg.2092) or (peg.6384 and peg.4952 and peg.6382 and peg.6383 and peg.3907 and peg.3738 and peg.4154 and peg.2091 and peg.4100 and peg.1379 and peg.5553 and peg.2571 and peg.6277 and peg.2300 and peg.231 and peg.6260 and peg.2092) or (peg.6384 and peg.4025 and peg.6382 and peg.6383 and peg.3907 and peg.3738 and peg.4154 and peg.2091 and peg.4100 and peg.1379 and peg.5553 and peg.2571 and peg.6277 and peg.2300 and peg.231 and peg.6260 and peg.2092) or (peg.6384 and peg.55 and peg.6382 and peg.6383 and peg.3907 and peg.3738 and peg.4154 and peg.2091 and peg.4100 and peg.1379 and peg.5553 and peg.2571 and peg.6277 and peg.2300 and peg.231 and peg.6260 and peg.2092) or (peg.6384 and peg.4548 and peg.6382 and peg.6383 and peg.3907 and peg.3738 and peg.4154 and peg.2091 and peg.4100 and peg.1379 and peg.5553 and peg.2571 and peg.6277 and peg.2300 and peg.231 and peg.6260 and peg.2092) or (peg.6384 and peg.5773 and peg.4575 and peg.6383 and peg.3907 and peg.3738 and peg.4154 and peg.2091 and peg.4100 and peg.1379 and peg.5553 and peg.2571 and peg.6277 and peg.2300 and peg.231 and peg.6260 and peg.2092) or (peg.6384 and peg.4952 and peg.4575 and peg.6383 and peg.3907 and peg.3738 and peg.4154 and peg.2091 and peg.4100 and peg.1379 and peg.5553 and peg.2571 and peg.6277 and peg.2300 and peg.231 and peg.6260 and peg.2092) or (peg.6384 and peg.4025 and peg.4575 and peg.6383 and peg.3907 and peg.3738 and peg.4154 and peg.2091 and peg.4100 and peg.1379 and peg.5553 and peg.2571 and peg.6277 and peg.2300 and peg.231 and peg.6260 and peg.2092) or (peg.6384 and peg.55 and peg.4575 and peg.6383 and peg.3907 and peg.3738 and peg.4154 and peg.2091 and peg.4100 and peg.1379 and peg.5553 and peg.2571 and peg.6277 and peg.2300 and peg.231 and peg.6260 and peg.2092) or (peg.6384 and peg.4548 and peg.4575 and peg.6383 and peg.3907 and peg.3738 and peg.4154 and peg.2091 and peg.4100 and peg.1379 and peg.5553 and peg.2571 and peg.6277 and peg.2300 and peg.231 and peg.6260 and peg.2092) or (peg.6384 and peg.5773 and peg.6382 and peg.6383 and peg.3907 and peg.3738 and peg.4154 and peg.6685 and peg.4100 and peg.1379 and peg.5553 and peg.2571 and peg.6277 and peg.2300 and peg.231 and peg.6260 and peg.2092) or (peg.6384 and peg.4952 and peg.6382 and peg.6383 and peg.3907 and peg.3738 and peg.4154 and peg.6685 and peg.4100 and peg.1379 and peg.5553 and peg.2571 and peg.6277 and peg.2300 and peg.231 and peg.6260 and peg.2092) or (peg.6384 and peg.4025 and peg.6382 and peg.6383 and peg.3907 and peg.3738 and peg.4154 and peg.6685 and peg.4100 and peg.1379 and peg.5553 and peg.2571 and peg.6277 and peg.2300 and peg.231 and peg.6260 and peg.2092) or (peg.6384 and peg.55 and peg.6382 and peg.6383 and peg.3907 and peg.3738 and peg.4154 and peg.6685 and peg.4100 and peg.1379 and peg.5553 and peg.2571 and peg.6277 and peg.2300 and peg.231 and peg.6260 and peg.2092) or (peg.6384 and peg.4548 and peg.6382 and peg.6383 and peg.3907 and peg.3738 and peg.4154 and peg.6685 and peg.4100 and peg.1379 and peg.5553 and peg.2571 and peg.6277 and peg.2300 and peg.231 and peg.6260 and peg.2092) or (peg.6384 and peg.5773 and peg.4575 and peg.6383 and peg.3907 and peg.3738 and peg.4154 and peg.6685 and peg.4100 and peg.1379 and peg.5553 and peg.2571 and peg.6277 and peg.2300 and peg.231 and peg.6260 and peg.2092) or (peg.6384 and peg.4952 and peg.4575 and peg.6383 and peg.3907 and peg.3738 and peg.4154 and peg.6685 and peg.4100 and peg.1379 and peg.5553 and peg.2571 and peg.6277 and peg.2300 and peg.231 and peg.6260 and peg.2092) or (peg.6384 and peg.4025 and peg.4575 and peg.6383 and peg.3907 and peg.3738 and peg.4154 and peg.6685 and peg.4100 and peg.1379 and peg.5553 and peg.2571 and peg.6277 and peg.2300 and peg.231 and peg.6260 and peg.2092) or (peg.6384 and peg.55 and peg.4575 and peg.6383 and peg.3907 and peg.3738 and peg.4154 and peg.6685 and peg.4100 and peg.1379 and peg.5553 and peg.2571 and peg.6277 and peg.2300 and peg.231 and peg.6260 and peg.2092) or (peg.6384 and peg.4548 and peg.4575 and peg.6383 and peg.3907 and peg.3738 and peg.4154 and peg.6685 and peg.4100 and peg.1379 and peg.5553 and peg.2571 and peg.6277 and peg.2300 and peg.231 and peg.6260 and peg.2092) or (peg.6384 and peg.5773 and peg.6382 and peg.6383 and peg.3907 and peg.3738 and peg.4154 and peg.2091 and peg.4100 and peg.1379 and peg.5553 and peg.2571 and peg.1892 and peg.2300 and peg.231 and peg.6260 and peg.2092) or (peg.6384 and peg.4952 and peg.6382 and peg.6383 and peg.3907 and peg.3738 and peg.4154 and peg.2091 and peg.4100 and peg.1379 and peg.5553 and peg.2571 and peg.1892 and peg.2300 and peg.231 and peg.6260 and peg.2092) or (peg.6384 and peg.4025 and peg.6382 and peg.6383 and peg.3907 and peg.3738 and peg.4154 and peg.2091 and peg.4100 and peg.1379 and peg.5553 and peg.2571 and peg.1892 and peg.2300 and peg.231 and peg.6260 and peg.2092) or (peg.6384 and peg.55 and peg.6382 and peg.6383 and peg.3907 and peg.3738 and peg.4154 and peg.2091 and peg.4100 and peg.1379 and peg.5553 and peg.2571 and peg.1892 and peg.2300 and peg.231 and peg.6260 and peg.2092) or (peg.6384 and peg.4548 and peg.6382 and peg.6383 and peg.3907 and peg.3738 and peg.4154 and peg.2091 and peg.4100 and peg.1379 and peg.5553 and peg.2571 and peg.1892 and peg.2300 and peg.231 and peg.6260 and peg.2092) or (peg.6384 and peg.5773 and peg.4575 and peg.6383 and peg.3907 and peg.3738 and peg.4154 and peg.2091 and peg.4100 and peg.1379 and peg.5553 and peg.2571 and peg.1892 and peg.2300 and peg.231 and peg.6260 and peg.2092) or (peg.6384 and peg.4952 and peg.4575 and peg.6383 and peg.3907 and peg.3738 and peg.4154 and peg.2091 and peg.4100 and peg.1379 and peg.5553 and peg.2571 and peg.1892 and peg.2300 and peg.231 and peg.6260 and peg.2092) or (peg.6384 and peg.4025 and peg.4575 and peg.6383 and peg.3907 and peg.3738 and peg.4154 and peg.2091 and peg.4100 and peg.1379 and peg.5553 and peg.2571 and peg.1892 and peg.2300 and peg.231 and peg.6260 and peg.2092) or (peg.6384 and peg.55 and peg.4575 and peg.6383 and peg.3907 and peg.3738 and peg.4154 and peg.2091 and peg.4100 and peg.1379 and peg.5553 and peg.2571 and peg.1892 and peg.2300 and peg.231 and peg.6260 and peg.2092) or (peg.6384 and peg.4548 and peg.4575 and peg.6383 and peg.3907 and peg.3738 and peg.4154 and peg.2091 and peg.4100 and peg.1379 and peg.5553 and peg.2571 and peg.1892 and peg.2300 and peg.231 and peg.6260 and peg.2092) or (peg.6384 and peg.5773 and peg.6382 and peg.6383 and peg.3907 and peg.3738 and peg.4154 and peg.6685 and peg.4100 and peg.1379 and peg.5553 and peg.2571 and peg.1892 and peg.2300 and peg.231 and peg.6260 and peg.2092) or (peg.6384 and peg.4952 and peg.6382 and peg.6383 and peg.3907 and peg.3738 and peg.4154 and peg.6685 and peg.4100 and peg.1379 and peg.5553 and peg.2571 and peg.1892 and peg.2300 and peg.231 and peg.6260 and peg.2092) or (peg.6384 and peg.4025 and peg.6382 and peg.6383 and peg.3907 and peg.3738 and peg.4154 and peg.6685 and peg.4100 and peg.1379 and peg.5553 and peg.2571 and peg.1892 and peg.2300 and peg.231 and peg.6260 and peg.2092) or (peg.6384 and peg.55 and peg.6382 and peg.6383 and peg.3907 and peg.3738 and peg.4154 and peg.6685 and peg.4100 and peg.1379 and peg.5553 and peg.2571 and peg.1892 and peg.2300 and peg.231 and peg.6260 and peg.2092) or (peg.6384 and peg.4548 and peg.6382 and peg.6383 and peg.3907 and peg.3738 and peg.4154 and peg.6685 and peg.4100 and peg.1379 and peg.5553 and peg.2571 and peg.1892 and peg.2300 and peg.231 and peg.6260 and peg.2092) or (peg.6384 and peg.5773 and peg.4575 and peg.6383 and peg.3907 and peg.3738 and peg.4154 and peg.6685 and peg.4100 and peg.1379 and peg.5553 and peg.2571 and peg.1892 and peg.2300 and peg.231 and peg.6260 and peg.2092) or (peg.6384 and peg.4952 and peg.4575 and peg.6383 and peg.3907 and peg.3738 and peg.4154 and peg.6685 and peg.4100 and peg.1379 and peg.5553 and peg.2571 and peg.1892 and peg.2300 and peg.231 and peg.6260 and peg.2092) or (peg.6384 and peg.4025 and peg.4575 and peg.6383 and peg.3907 and peg.3738 and peg.4154 and peg.6685 and peg.4100 and peg.1379 and peg.5553 and peg.2571 and peg.1892 and peg.2300 and peg.231 and peg.6260 and peg.2092) or (peg.6384 and peg.55 and peg.4575 and peg.6383 and peg.3907 and peg.3738 and peg.4154 and peg.6685 and peg.4100 and peg.1379 and peg.5553 and peg.2571 and peg.1892 and peg.2300 and peg.231 and peg.6260 and peg.2092) or (peg.6384 and peg.4548 and peg.4575 and peg.6383 and peg.3907 and peg.3738 and peg.4154 and peg.6685 and peg.4100 and peg.1379 and peg.5553 and peg.2571 and peg.1892 and peg.2300 and peg.231 and peg.6260 and peg.2092) or (peg.6384 and peg.5773 and peg.6382 and peg.6383 and peg.3907 and peg.3738 and peg.4154 and peg.2091 and peg.4100 and peg.1379 and peg.5553 and peg.2571 and peg.6277 and peg.5551 and peg.6990 and peg.6260 and peg.6684) or (peg.6384 and peg.4952 and peg.6382 and peg.6383 and peg.3907 and peg.3738 and peg.4154 and peg.2091 and peg.4100 and peg.1379 and peg.5553 and peg.2571 and peg.6277 and peg.5551 and peg.6990 and peg.6260 and peg.6684) or (peg.6384 and peg.4025 and peg.6382 and peg.6383 and peg.3907 and peg.3738 and peg.4154 and peg.2091 and peg.4100 and peg.1379 and peg.5553 and peg.2571 and peg.6277 and peg.5551 and peg.6990 and peg.6260 and peg.6684) or (peg.6384 and peg.55 and peg.6382 and peg.6383 and peg.3907 and peg.3738 and peg.4154 and peg.2091 and peg.4100 and peg.1379 and peg.5553 and peg.2571 and peg.6277 and peg.5551 and peg.6990 and peg.6260 and peg.6684) or (peg.6384 and peg.4548 and peg.6382 and peg.6383 and peg.3907 and peg.3738 and peg.4154 and peg.2091 and peg.4100 and peg.1379 and peg.5553 and peg.2571 and peg.6277 and peg.5551 and peg.6990 and peg.6260 and peg.6684) or (peg.6384 and peg.5773 and peg.4575 and peg.6383 and peg.3907 and peg.3738 and peg.4154 and peg.2091 and peg.4100 and peg.1379 and peg.5553 and peg.2571 and peg.6277 and peg.5551 and peg.6990 and peg.6260 and peg.6684) or (peg.6384 and peg.4952 and peg.4575 and peg.6383 and peg.3907 and peg.3738 and peg.4154 and peg.2091 and peg.4100 and peg.1379 and peg.5553 and peg.2571 and peg.6277 and peg.5551 and peg.6990 and peg.6260 and peg.6684) or (peg.6384 and peg.4025 and peg.4575 and peg.6383 and peg.3907 and peg.3738 and peg.4154 and peg.2091 and peg.4100 and peg.1379 and peg.5553 and peg.2571 and peg.6277 and peg.5551 and peg.6990 and peg.6260 and peg.6684) or (peg.6384 and peg.55 and peg.4575 and peg.6383 and peg.3907 and peg.3738 and peg.4154 and peg.2091 and peg.4100 and peg.1379 and peg.5553 and peg.2571 and peg.6277 and peg.5551 and peg.6990 and peg.6260 and peg.6684) or (peg.6384 and peg.4548 and peg.4575 and peg.6383 and peg.3907 and peg.3738 and peg.4154 and peg.2091 and peg.4100 and peg.1379 and peg.5553 and peg.2571 and peg.6277 and peg.5551 and peg.6990 and peg.6260 and peg.6684) or (peg.6384 and peg.5773 and peg.6382 and peg.6383 and peg.3907 and peg.3738 and peg.4154 and peg.6685 and peg.4100 and peg.1379 and peg.5553 and peg.2571 and peg.6277 and peg.5551 and peg.6990 and peg.6260 and peg.6684) or (peg.6384 and peg.4952 and peg.6382 and peg.6383 and peg.3907 and peg.3738 and peg.4154 and peg.6685 and peg.4100 and peg.1379 and peg.5553 and peg.2571 and peg.6277 and peg.5551 and peg.6990 and peg.6260 and peg.6684) or (peg.6384 and peg.4025 and peg.6382 and peg.6383 and peg.3907 and peg.3738 and peg.4154 and peg.6685 and peg.4100 and peg.1379 and peg.5553 and peg.2571 and peg.6277 and peg.5551 and peg.6990 and peg.6260 and peg.6684) or (peg.6384 and peg.55 and peg.6382 and peg.6383 and peg.3907 and peg.3738 and peg.4154 and peg.6685 and peg.4100 and peg.1379 and peg.5553 and peg.2571 and peg.6277 and peg.5551 and peg.6990 and peg.6260 and peg.6684) or (peg.6384 and peg.4548 and peg.6382 and peg.6383 and peg.3907 and peg.3738 and peg.4154 and peg.6685 and peg.4100 and peg.1379 and peg.5553 and peg.2571 and peg.6277 and peg.5551 and peg.6990 and peg.6260 and peg.6684) or (peg.6384 and peg.5773 and peg.4575 and peg.6383 and peg.3907 and peg.3738 and peg.4154 and peg.6685 and peg.4100 and peg.1379 and peg.5553 and peg.2571 and peg.6277 and peg.5551 and peg.6990 and peg.6260 and peg.6684) or (peg.6384 and peg.4952 and peg.4575 and peg.6383 and peg.3907 and peg.3738 and peg.4154 and peg.6685 and peg.4100 and peg.1379 and peg.5553 and peg.2571 and peg.6277 and peg.5551 and peg.6990 and peg.6260 and peg.6684) or (peg.6384 and peg.4025 and peg.4575 and peg.6383 and peg.3907 and peg.3738 and peg.4154 and peg.6685 and peg.4100 and peg.1379 and peg.5553 and peg.2571 and peg.6277 and peg.5551 and peg.6990 and peg.6260 and peg.6684) or (peg.6384 and peg.55 and peg.4575 and peg.6383 and peg.3907 and peg.3738 and peg.4154 and peg.6685 and peg.4100 and peg.1379 and peg.5553 and peg.2571 and peg.6277 and peg.5551 and peg.6990 and peg.6260 and peg.6684) or (peg.6384 and peg.4548 and peg.4575 and peg.6383 and peg.3907 and peg.3738 and peg.4154 and peg.6685 and peg.4100 and peg.1379 and peg.5553 and peg.2571 and peg.6277 and peg.5551 and peg.6990 and peg.6260 and peg.6684) or (peg.6384 and peg.5773 and peg.6382 and peg.6383 and peg.3907 and peg.3738 and peg.4154 and peg.2091 and peg.4100 and peg.1379 and peg.5553 and peg.2571 and peg.1892 and peg.5551 and peg.6990 and peg.6260 and peg.6684) or (peg.6384 and peg.4952 and peg.6382 and peg.6383 and peg.3907 and peg.3738 and peg.4154 and peg.2091 and peg.4100 and peg.1379 and peg.5553 and peg.2571 and peg.1892 and peg.5551 and peg.6990 and peg.6260 and peg.6684) or (peg.6384 and peg.4025 and peg.6382 and peg.6383 and peg.3907 and peg.3738 and peg.4154 and peg.2091 and peg.4100 and peg.1379 and peg.5553 and peg.2571 and peg.1892 and peg.5551 and peg.6990 and peg.6260 and peg.6684) or (peg.6384 and peg.55 and peg.6382 and peg.6383 and peg.3907 and peg.3738 and peg.4154 and peg.2091 and peg.4100 and peg.1379 and peg.5553 and peg.2571 and peg.1892 and peg.5551 and peg.6990 and peg.6260 and peg.6684) or (peg.6384 and peg.4548 and peg.6382 and peg.6383 and peg.3907 and peg.3738 and peg.4154 and peg.2091 and peg.4100 and peg.1379 and peg.5553 and peg.2571 and peg.1892 and peg.5551 and peg.6990 and peg.6260 and peg.6684) or (peg.6384 and peg.5773 and peg.4575 and peg.6383 and peg.3907 and peg.3738 and peg.4154 and peg.2091 and peg.4100 and peg.1379 and peg.5553 and peg.2571 and peg.1892 and peg.5551 and peg.6990 and peg.6260 and peg.6684) or (peg.6384 and peg.4952 and peg.4575 and peg.6383 and peg.3907 and peg.3738 and peg.4154 and peg.2091 and peg.4100 and peg.1379 and peg.5553 and peg.2571 and peg.1892 and peg.5551 and peg.6990 and peg.6260 and peg.6684) or (peg.6384 and peg.4025 and peg.4575 and peg.6383 and peg.3907 and peg.3738 and peg.4154 and peg.2091 and peg.4100 and peg.1379 and peg.5553 and peg.2571 and peg.1892 and peg.5551 and peg.6990 and peg.6260 and peg.6684) or (peg.6384 and peg.55 and peg.4575 and peg.6383 and peg.3907 and peg.3738 and peg.4154 and peg.2091 and peg.4100 and peg.1379 and peg.5553 and peg.2571 and peg.1892 and peg.5551 and peg.6990 and peg.6260 and peg.6684) or (peg.6384 and peg.4548 and peg.4575 and peg.6383 and peg.3907 and peg.3738 and peg.4154 and peg.2091 and peg.4100 and peg.1379 and peg.5553 and peg.2571 and peg.1892 and peg.5551 and peg.6990 and peg.6260 and peg.6684) or (peg.6384 and peg.5773 and peg.6382 and peg.6383 and peg.3907 and peg.3738 and peg.4154 and peg.6685 and peg.4100 and peg.1379 and peg.5553 and peg.2571 and peg.1892 and peg.5551 and peg.6990 and peg.6260 and peg.6684) or (peg.6384 and peg.4952 and peg.6382 and peg.6383 and peg.3907 and peg.3738 and peg.4154 and peg.6685 and peg.4100 and peg.1379 and peg.5553 and peg.2571 and peg.1892 and peg.5551 and peg.6990 and peg.6260 and peg.6684) or (peg.6384 and peg.4025 and peg.6382 and peg.6383 and peg.3907 and peg.3738 and peg.4154 and peg.6685 and peg.4100 and peg.1379 and peg.5553 and peg.2571 and peg.1892 and peg.5551 and peg.6990 and peg.6260 and peg.6684) or (peg.6384 and peg.55 and peg.6382 and peg.6383 and peg.3907 and peg.3738 and peg.4154 and peg.6685 and peg.4100 and peg.1379 and peg.5553 and peg.2571 and peg.1892 and peg.5551 and peg.6990 and peg.6260 and peg.6684) or (peg.6384 and peg.4548 and peg.6382 and peg.6383 and peg.3907 and peg.3738 and peg.4154 and peg.6685 and peg.4100 and peg.1379 and peg.5553 and peg.2571 and peg.1892 and peg.5551 and peg.6990 and peg.6260 and peg.6684) or (peg.6384 and peg.5773 and peg.4575 and peg.6383 and peg.3907 and peg.3738 and peg.4154 and peg.6685 and peg.4100 and peg.1379 and peg.5553 and peg.2571 and peg.1892 and peg.5551 and peg.6990 and peg.6260 and peg.6684) or (peg.6384 and peg.4952 and peg.4575 and peg.6383 and peg.3907 and peg.3738 and peg.4154 and peg.6685 and peg.4100 and peg.1379 and peg.5553 and peg.2571 and peg.1892 and peg.5551 and peg.6990 and peg.6260 and peg.6684) or (peg.6384 and peg.4025 and peg.4575 and peg.6383 and peg.3907 and peg.3738 and peg.4154 and peg.6685 and peg.4100 and peg.1379 and peg.5553 and peg.2571 and peg.1892 and peg.5551 and peg.6990 and peg.6260 and peg.6684) or (peg.6384 and peg.55 and peg.4575 and peg.6383 and peg.3907 and peg.3738 and peg.4154 and peg.6685 and peg.4100 and peg.1379 and peg.5553 and peg.2571 and peg.1892 and peg.5551 and peg.6990 and peg.6260 and peg.6684) or (peg.6384 and peg.4548 and peg.4575 and peg.6383 and peg.3907 and peg.3738 and peg.4154 and peg.6685 and peg.4100 and peg.1379 and peg.5553 and peg.2571 and peg.1892 and peg.5551 and peg.6990 and peg.6260 and peg.6684) or (peg.6384 and peg.5773 and peg.6382 and peg.6383 and peg.3907 and peg.3738 and peg.4154 and peg.2091 and peg.4100 and peg.1379 and peg.5553 and peg.2571 and peg.6277 and peg.2300 and peg.6990 and peg.6260 and peg.6684) or (peg.6384 and peg.4952 and peg.6382 and peg.6383 and peg.3907 and peg.3738 and peg.4154 and peg.2091 and peg.4100 and peg.1379 and peg.5553 and peg.2571 and peg.6277 and peg.2300 and peg.6990 and peg.6260 and peg.6684) or (peg.6384 and peg.4025 and peg.6382 and peg.6383 and peg.3907 and peg.3738 and peg.4154 and peg.2091 and peg.4100 and peg.1379 and peg.5553 and peg.2571 and peg.6277 and peg.2300 and peg.6990 and peg.6260 and peg.6684) or (peg.6384 and peg.55 and peg.6382 and peg.6383 and peg.3907 and peg.3738 and peg.4154 and peg.2091 and peg.4100 and peg.1379 and peg.5553 and peg.2571 and peg.6277 and peg.2300 and peg.6990 and peg.6260 and peg.6684) or (peg.6384 and peg.4548 and peg.6382 and peg.6383 and peg.3907 and peg.3738 and peg.4154 and peg.2091 and peg.4100 and peg.1379 and peg.5553 and peg.2571 and peg.6277 and peg.2300 and peg.6990 and peg.6260 and peg.6684) or (peg.6384 and peg.5773 and peg.4575 and peg.6383 and peg.3907 and peg.3738 and peg.4154 and peg.2091 and peg.4100 and peg.1379 and peg.5553 and peg.2571 and peg.6277 and peg.2300 and peg.6990 and peg.6260 and peg.6684) or (peg.6384 and peg.4952 and peg.4575 and peg.6383 and peg.3907 and peg.3738 and peg.4154 and peg.2091 and peg.4100 and peg.1379 and peg.5553 and peg.2571 and peg.6277 and peg.2300 and peg.6990 and peg.6260 and peg.6684) or (peg.6384 and peg.4025 and peg.4575 and peg.6383 and peg.3907 and peg.3738 and peg.4154 and peg.2091 and peg.4100 and peg.1379 and peg.5553 and peg.2571 and peg.6277 and peg.2300 and peg.6990 and peg.6260 and peg.6684) or (peg.6384 and peg.55 and peg.4575 and peg.6383 and peg.3907 and peg.3738 and peg.4154 and peg.2091 and peg.4100 and peg.1379 and peg.5553 and peg.2571 and peg.6277 and peg.2300 and peg.6990 and peg.6260 and peg.6684) or (peg.6384 and peg.4548 and peg.4575 and peg.6383 and peg.3907 and peg.3738 and peg.4154 and peg.2091 and peg.4100 and peg.1379 and peg.5553 and peg.2571 and peg.6277 and peg.2300 and peg.6990 and peg.6260 and peg.6684) or (peg.6384 and peg.5773 and peg.6382 and peg.6383 and peg.3907 and peg.3738 and peg.4154 and peg.6685 and peg.4100 and peg.1379 and peg.5553 and peg.2571 and peg.6277 and peg.2300 and peg.6990 and peg.6260 and peg.6684) or (peg.6384 and peg.4952 and peg.6382 and peg.6383 and peg.3907 and peg.3738 and peg.4154 and peg.6685 and peg.4100 and peg.1379 and peg.5553 and peg.2571 and peg.6277 and peg.2300 and peg.6990 and peg.6260 and peg.6684) or (peg.6384 and peg.4025 and peg.6382 and peg.6383 and peg.3907 and peg.3738 and peg.4154 and peg.6685 and peg.4100 and peg.1379 and peg.5553 and peg.2571 and peg.6277 and peg.2300 and peg.6990 and peg.6260 and peg.6684) or (peg.6384 and peg.55 and peg.6382 and peg.6383 and peg.3907 and peg.3738 and peg.4154 and peg.6685 and peg.4100 and peg.1379 and peg.5553 and peg.2571 and peg.6277 and peg.2300 and peg.6990 and peg.6260 and peg.6684) or (peg.6384 and peg.4548 and peg.6382 and peg.6383 and peg.3907 and peg.3738 and peg.4154 and peg.6685 and peg.4100 and peg.1379 and peg.5553 and peg.2571 and peg.6277 and peg.2300 and peg.6990 and peg.6260 and peg.6684) or (peg.6384 and peg.5773 and peg.4575 and peg.6383 and peg.3907 and peg.3738 and peg.4154 and peg.6685 and peg.4100 and peg.1379 and peg.5553 and peg.2571 and peg.6277 and peg.2300 and peg.6990 and peg.6260 and peg.6684) or (peg.6384 and peg.4952 and peg.4575 and peg.6383 and peg.3907 and peg.3738 and peg.4154 and peg.6685 and peg.4100 and peg.1379 and peg.5553 and peg.2571 and peg.6277 and peg.2300 and peg.6990 and peg.6260 and peg.6684) or (peg.6384 and peg.4025 and peg.4575 and peg.6383 and peg.3907 and peg.3738 and peg.4154 and peg.6685 and peg.4100 and peg.1379 and peg.5553 and peg.2571 and peg.6277 and peg.2300 and peg.6990 and peg.6260 and peg.6684) or (peg.6384 and peg.55 and peg.4575 and peg.6383 and peg.3907 and peg.3738 and peg.4154 and peg.6685 and peg.4100 and peg.1379 and peg.5553 and peg.2571 and peg.6277 and peg.2300 and peg.6990 and peg.6260 and peg.6684) or (peg.6384 and peg.4548 and peg.4575 and peg.6383 and peg.3907 and peg.3738 and peg.4154 and peg.6685 and peg.4100 and peg.1379 and peg.5553 and peg.2571 and peg.6277 and peg.2300 and peg.6990 and peg.6260 and peg.6684) or (peg.6384 and peg.5773 and peg.6382 and peg.6383 and peg.3907 and peg.3738 and peg.4154 and peg.2091 and peg.4100 and peg.1379 and peg.5553 and peg.2571 and peg.1892 and peg.2300 and peg.6990 and peg.6260 and peg.6684) or (peg.6384 and peg.4952 and peg.6382 and peg.6383 and peg.3907 and peg.3738